One subsystem of 247156.8 (emmamglass/ProbioticsAndWomensHealth), a genome-scale metabolic model of Nocardia farcinica IFM 10152: 30 reactions and 23 genes.
The model file names no subsystems; reactions are grouped by the subsystem or pathway that their identifiers have in BiGG, VMH, KEGG or MetaCyc, so a group may be only a fragment of its pathway.
Gene identifiers with a prefix, such as hsi:BOX17_13615, appear to be sequence matches in KEGG and can belong to other species.

reaction | equation | compartment | EC | gene rule | PMID
glutathione-S-transferase | 2,3-Epoxyaflatoxin B1 + GSH ⇌ Aflatoxin B1exo-8,9-epoxide-GSH | cytosol | 2.5.1.18 | hsi:BOX17_13615 or bbt:BBta_6889 or pao:Pat9b_4133 or app:CAP2UW1_3233 or cgc:Cyagr_0204 | -
1,1-Dichloroethylene-Epoxide:Glutathione S-(Chloroepoxyethyl)Transferase [2-(S-Glutathionyl)Acetyl-Chloride-Forming] | 2,2-Dichlorooxirane + GSH ⇌ 2-(S-Glutathionyl)acetyl chloride + Cl- + H+ | cytosol | 2.5.1.18 | hsi:BOX17_13615 or bbt:BBta_6889 or pao:Pat9b_4133 or app:CAP2UW1_3233 or cgc:Cyagr_0204 | -
Trichloroethene:Glutathione S-(1,2-Dichlorovinyl)Transferase | TCE + GSH ⇌ DCVG + H+ + Cl- | cytosol | 2.5.1.18 | hsi:BOX17_13615 or bbt:BBta_6889 or pao:Pat9b_4133 or app:CAP2UW1_3233 or cgc:Cyagr_0204 | -
2-(S-Glutathionyl)Acetyl-Chloride:Glutathione 2-(S-Glutathionyl)Acetyltransferase | GSH + 2-(S-Glutathionyl)acetyl chloride ⇌ 2-(S-Glutathionyl)acetyl glutathione + H+ + Cl- | cytosol | 2.5.1.18 | hsi:BOX17_13615 or bbt:BBta_6889 or pao:Pat9b_4133 or app:CAP2UW1_3233 or cgc:Cyagr_0204 | -
Chloroacetyl-Chloride:Glutathione S-Chloroacetyltransferase | Chloroacetyl chloride + GSH ⇌ S-(2-Chloroacetyl)glutathione + H+ + Cl- | cytosol | 2.5.1.18 | hsi:BOX17_13615 or bbt:BBta_6889 or pao:Pat9b_4133 or app:CAP2UW1_3233 or cgc:Cyagr_0204 | -
1-Nitro-5-Hydroxy-6-Glutathionyl-5,6-Dihydronaphthalene Glutathione-Lyase (Epoxide-Forming) | 1-Nitronaphthalene-5,6-oxide + GSH ⇌ 1-Nitro-5-hydroxy-6-glutathionyl-5,6-dihydronaphthalene | cytosol | 2.5.1.18 | hsi:BOX17_13615 or bbt:BBta_6889 or pao:Pat9b_4133 or app:CAP2UW1_3233 or cgc:Cyagr_0204 | -
1-Nitro-7-Hydroxy-8-Glutathionyl-7,8-Dihydronaphthalene Glutathione-Lyase (Epoxide-Forming) | 1-Nitronaphthalene-7,8-oxide + GSH ⇌ 1-Nitro-7-hydroxy-8-glutathionyl-7,8-dihydronaphthalene | cytosol | 2.5.1.18 | hsi:BOX17_13615 or bbt:BBta_6889 or pao:Pat9b_4133 or app:CAP2UW1_3233 or cgc:Cyagr_0204 | -
2,3-Dihydro-2-S-Glutathionyl-3-Hydroxy Bromobenzene Glutathione-Lyase (Epoxide-Forming) | Bromobenzene-2,3-oxide + GSH ⇌ 2,3-Dihydro-2-S-glutathionyl-3-hydroxy bromobenzene | cytosol | 2.5.1.18 | hsi:BOX17_13615 or bbt:BBta_6889 or pao:Pat9b_4133 or app:CAP2UW1_3233 or cgc:Cyagr_0204 | -
(1S)-Hydroxy-(2S)-Glutathionyl-1,2-Dihydronaphthalene Glutathione-Lyase (Epoxide-Forming) | (1S,2R)-Naphthalene epoxide + GSH ⇌ (1S)-Hydroxy-(2S)-glutathionyl-1,2-dihydronaphthalene | cytosol | 2.5.1.18 | hsi:BOX17_13615 or bbt:BBta_6889 or pao:Pat9b_4133 or app:CAP2UW1_3233 or cgc:Cyagr_0204 | -
S-(2,2-Dichloro-1-Hydroxy)Ethyl-Glutathione 2,2-Dichloroacetaldehyde-Lyase (Glutathione-Forming) | 2,2-Dichloroacetaldehyde + GSH ⇌ S-(2,2-Dichloro-1-hydroxy)ethyl glutathione | cytosol | 2.5.1.18 | hsi:BOX17_13615 or bbt:BBta_6889 or pao:Pat9b_4133 or app:CAP2UW1_3233 or cgc:Cyagr_0204 | -
4,5-Dihydro-4-Hydroxy-5-S-Glutathionyl-Benzo[A]Pyrene Glutathione-Lyase (Epoxide-Forming) | Benzo[a]pyrene-4,5-oxide + GSH ⇌ 4,5-Dihydro-4-hydroxy-5-S-glutathionyl-benzo[a]pyrene | cytosol | 2.5.1.18 | hsi:BOX17_13615 or bbt:BBta_6889 or pao:Pat9b_4133 or app:CAP2UW1_3233 or cgc:Cyagr_0204 | -
2-Bromoacetaldehyde:Glutathione S-(Formylmethyl)Transferase | 2-Bromoacetaldehyde + GSH ⇌ HBr + S-(Formylmethyl)glutathione + H+ | cytosol | 2.5.1.18 | hsi:BOX17_13615 or bbt:BBta_6889 or pao:Pat9b_4133 or app:CAP2UW1_3233 or cgc:Cyagr_0204 | -
1,2-Dibromoethane:Glutathione Ethylenetransferase | 1,2-Dibromoethane + GSH ⇌ Glutathione episulfonium ion + H+ + 2 HBr | cytosol | 2.5.1.18 | hsi:BOX17_13615 or bbt:BBta_6889 or pao:Pat9b_4133 or app:CAP2UW1_3233 or cgc:Cyagr_0204 | -
(1R)-Glutathionyl-(2R)-Hydroxy-1,2-Dihydronaphthalene Glutathione-Lyase (Epoxide-Forming) | GSH + (1S,2R)-Naphthalene epoxide ⇌ (1R)-Glutathionyl-(2R)-hydroxy-1,2-dihydronaphthalene | cytosol | 2.5.1.18 | hsi:BOX17_13615 or bbt:BBta_6889 or pao:Pat9b_4133 or app:CAP2UW1_3233 or cgc:Cyagr_0204 | -
3,4-Dihydro-3-Hydroxy-4-S-Glutathionyl Bromobenzene Glutathione-Lyase (Epoxide-Forming) | Bromobenzene-3,4-oxide + GSH ⇌ 3,4-Dihydro-3-hydroxy-4-S-glutathionyl bromobenzene | cytosol | 2.5.1.18 | hsi:BOX17_13615 or bbt:BBta_6889 or pao:Pat9b_4133 or app:CAP2UW1_3233 or cgc:Cyagr_0204 | -
1-Nitro-5-Glutathionyl-6-Hydroxy-5,6-Dihydronaphthalene Glutathione-Lyase (Epoxide-Forming) | GSH + 1-Nitronaphthalene-5,6-oxide ⇌ 1-Nitro-5-glutathionyl-6-hydroxy-5,6-dihydronaphthalene | cytosol | 2.5.1.18 | hsi:BOX17_13615 or bbt:BBta_6889 or pao:Pat9b_4133 or app:CAP2UW1_3233 or cgc:Cyagr_0204 | -
(1R)-Hydroxy-(2R)-Glutathionyl-1,2-Dihydronaphthalene Glutathione-Lyase (Epoxide-Forming) | (1R,2S)-Naphthalene epoxide + GSH ⇌ (1R)-Hydroxy-(2R)-glutathionyl-1,2-dihydronaphthalene | cytosol | 2.5.1.18 | hsi:BOX17_13615 or bbt:BBta_6889 or pao:Pat9b_4133 or app:CAP2UW1_3233 or cgc:Cyagr_0204 | -
1-Nitro-7-Glutathionyl-8-Hydroxy-7,8-Dihydronaphthalene Glutathione-Lyase (Epoxide-Forming) | GSH + 1-Nitronaphthalene-7,8-oxide ⇌ 1-Nitro-7-glutathionyl-8-hydroxy-7,8-dihydronaphthalene | cytosol | 2.5.1.18 | hsi:BOX17_13615 or bbt:BBta_6889 or pao:Pat9b_4133 or app:CAP2UW1_3233 or cgc:Cyagr_0204 | -
Trichloroethanol:NAD+ oxidoreductase | Chloral hydrate + NADH + H+ ⇌ Trichloroethanol + H2O + NAD | cytosol | 1.1.1.1 | rpy:Y013_06250 or plab:C6361_04185 or rpb:RPB_1148 or hya:HY04AAS1_1631 or nfa:NFA_35090 or msm:MSMEG_6616 or nfa:NFA_22650 or nfa:NFA_28910 or nfa:NFA_38820 or nfa:NFA_35620 or nfa:NFA_12770 or rha:RHA1_ro11170 or bts:Btus_1061 or nfr:ERS450000_05423 or nfa:NFA_16040 | -
carbonyl reductase | NNK (carcinogen) + NADPH + H+ ⇌ 4-(Methylnitrosamino)-1-(3-pyridyl)-1-butanol + NADP | cytosol | 1.1.1.146, 1.1.1.184, 1.3.1.20 | ccro:CMC5_043940 or hoh:Hoch_4302 | -
bromobenzene-3,4-oxide hydrolase | H2O + Bromobenzene-3,4-oxide ⇌ Bromobenzene-3,4-dihydrodiol | cytosol | 3.3.2.9 | fal:FRAAL3740 | -
(1R,2S)-naphthalene 1,2-oxide hydrolase | H2O + (1R,2S)-Naphthalene epoxide ⇌ trans-1,2-Dihydronaphthalene-1,2-diol | cytosol | 3.3.2.9 | fal:FRAAL3740 | -
epoxide hydrolase | H2O + 2,3-Epoxyaflatoxin B1 ⇌ Aflatoxin B1 diol | cytosol | 3.3.2.9 | fal:FRAAL3740 | -
microsomal epoxide hydrolase | 1a,11b-Dihydro-4,9-dimethylbenz[a]anthra[3,4-b]oxirene + H2O ⇌ trans-3,4-Dihydro-3,4-dihydroxy-7,12-dimethylbenz[a]anthracene | cytosol | 3.3.2.9 | fal:FRAAL3740 | -
(1S,2R)-naphthalene 1,2-oxide hydrolase | H2O + (1S,2R)-Naphthalene epoxide ⇌ 1,2-Dihydronaphthalene-1,2-diol | cytosol | 3.3.2.9 | fal:FRAAL3740 | -
benzo[a]pyrene-7,8-oxide hydrolase | Benzo[a]pyrene-7,8-oxide + H2O ⇌ Benzo[a]pyrene-cis-7,8-dihydrodiol | cytosol | 3.3.2.9 | fal:FRAAL3740 | -
7,8-dihydro-7-hydroxy-8-S-glutathionyl-benzo[a]pyrene hydrolase | Benzo[a]pyrene-cis-7,8-dihydrodiol + GSH ⇌ 7,8-Dihydro-7-hydroxy-8-S-glutathionyl-benzo[a]pyrene + H2O | cytosol | 2.5.1.18 | hsi:BOX17_13615 or bbt:BBta_6889 or pao:Pat9b_4133 or app:CAP2UW1_3233 or cgc:Cyagr_0204 | -
1-nitronaphthalene-5,6-oxide hydrolase | H2O + 1-Nitronaphthalene-5,6-oxide ⇌ 1,2-Dihydro-5-nitro-1,2-naphthalenediol | cytosol | 3.3.2.9 | fal:FRAAL3740 | -
microsomal epoxide hydrolase | 7,12-Dimethylbenz[a]anthracene 5,6-oxide + H2O ⇌ trans-5,6-Dihydro-5,6-dihydroxy-7,12-dimethylbenz[a]anthracene | cytosol | 3.3.2.9 | fal:FRAAL3740 | -
bromobenzene-2,3-oxide hydrolase | H2O + Bromobenzene-2,3-oxide ⇌ Bromobenzene-2,3-dihydrodiol | cytosol | 3.3.2.9 | fal:FRAAL3740 | -

Genes: hsi:BOX17_13615, bbt:BBta_6889, pao:Pat9b_4133, app:CAP2UW1_3233, cgc:Cyagr_0204, rpy:Y013_06250, plab:C6361_04185, rpb:RPB_1148, hya:HY04AAS1_1631, nfa:NFA_35090, msm:MSMEG_6616, nfa:NFA_22650, nfa:NFA_28910, nfa:NFA_38820, nfa:NFA_35620, nfa:NFA_12770, rha:RHA1_ro11170, bts:Btus_1061, nfr:ERS450000_05423, nfa:NFA_16040, ccro:CMC5_043940, hoh:Hoch_4302, fal:FRAAL3740

Subsystem: Metabolism of xenobiotics by cytochrome P450